One subsystem of SRR9274826.asm1 (Gibbons-Lab/2021_microbiome_course_data), a genome-scale metabolic model of an organism or community that the file does not name: 40 reactions and 24 genes.
The model file names no subsystems; reactions are grouped by the subsystem or pathway that their identifiers have in BiGG, VMH, KEGG or MetaCyc, so a group may be only a fragment of its pathway.

reaction | equation | compartment | EC | gene rule | PMID
2-Acetolactate methylmutase | (S)-2-Acetolactate => 2-Oxo-3-hydroxyisovalerate | cytosol | - | k141_46_174 | -
(R)-2,3-Dihydroxy-3-methylbutanoate:NADP+ oxidoreductase | (R)-2,3-Dihydroxy-3-methylbutanoate + NADP+ <=> 2-Oxo-3-hydroxyisovalerate + H+ + NADPH | cytosol | - | k141_46_174 | -
2 methylbutanal dehydrogenase acid forming | 2 methylbutyraldehyde + H2O + NAD+ <=> 2 methyl butanoic acid + 2 H+ + NADH | cytosol | - | - | -
Acetolactate synthase | (S)-2-Acetolactate + Thiamine diphosphate <=> Hydroxy ethyl Thiamin diphosphate + Pyruvate | cytosol | 2.2.1.6 | k141_39_38 | -
O3-Acetyl-L-serine acetate-lyase (adding hydrogen sulfide) | O-Acetyl-L-serine + Reduced thioredoxin + Thiosulfate => Acetate + L-Cysteine + Sulfite + Oxidized thioredoxin + H+ | cytosol | - | k141_54_54 | -
Aspartate transaminase | 2-Oxoglutarate + L-Cysteine => L-Glutamate + Mercaptopyruvate | cytosol | - | k141_34_7 | -
Aminopeptidase | Ala L glu L + H2O <=> L-Alanine + L-Glutamate | cytosol | - | k141_51_52 | -
L-alanine dehydrogenase | L-Alanine + H2O + NAD+ => H+ + NADH + Ammonium + Pyruvate | cytosol | 1.4.1.1 | k141_60_83 | -
Aminopeptidase | Ala L asp L + H2O <=> L-Alanine + L-Aspartate | cytosol | - | k141_51_52 | -
Aminopeptidase | H2O + H+ + Met L ala L C8H16N2O3S <=> L-Alanine + L-Methionine | cytosol | - | k141_51_52 | -
Aminopeptidase | Gly asp L + H2O <=> L-Aspartate + Glycine | cytosol | - | k141_51_52 | -
Argininosuccinate synthase, reversible | L-Aspartate + ATP + L-Citrulline => AMP + N(omega)-(L-Arginino)succinate + Diphosphate + H+ | cytosol | - | k141_18_45 | -
Aminopeptidase | Gly asn L + H2O <=> L-Asparagine + Glycine | cytosol | - | k141_51_52 | -
Aminopeptidase | Gly glu L + H2O <=> L-Glutamate + Glycine | cytosol | - | k141_51_52 | -
Ornithine transacetylase | N2-Acetyl-L-ornithine + L-Glutamate <=> N-Acetyl-L-glutamate + Ornithine | cytosol | 2.3.1.35 | k141_18_40 | -
Ornithine carbamoyltransferase | Carbamoyl phosphate + Ornithine <=> L-Citrulline + H+ + Phosphate | cytosol | - | k141_18_43 | -
Aminopeptidase | Gly pro L C7H12N2O3 + H2O => Glycine + H+ + L-Proline | cytosol | - | k141_51_52 | -
Aminopeptidase | H2O + Proline-histidine-glutamine tripeptide => L-Glutamate + L-Histidine + L-Proline | cytosol | - | k141_51_52 | -
Aminopeptidase | H2O + Serine-glutamine-glycine tripeptide => L-Glutamate + Glycine + L-Serine | cytosol | - | k141_51_52 | -
Carbamoyl-phosphate synthase (glutamine-hydrolysing) | 2 ATP + L-Glutamine + H2O + Bicarbonate => 2 ADP + Carbamoyl phosphate + L-Glutamate + 2 H+ + Phosphate | cytosol | - | k141_26_98 and k141_26_99 | -
Chorismate synthase | 5-O-(1-Carboxyvinyl)-3-phosphoshikimate => Chorismate + Phosphate | cytosol | - | k141_60_61 | -
Cystathionine gamma-lyase | O-Acetyl-L-serine + L-Homocysteine => Acetate + L-Cystathionine + H+ | cytosol | - | k141_54_55 | -
3-dehydroquinate synthase | 2-Dehydro-3-deoxy-D-arabino-heptonate 7-phosphate => 3-Dehydroquinate + Phosphate | cytosol | - | k141_60_62 | -
Homoserine kinase | ATP + L-Homoserine => ADP + O-Phospho-L-homoserine + H+ | cytosol | - | k141_22_30 | -
3-isopropylmalate dehydrogenase | 3-Carboxy-2-hydroxy-4-methylpentanoate + NAD+ => (2S)-2-isopropyl-3-oxosuccinate + H+ + NADH | cytosol | - | k141_58_14 | -
(2S)-2-isopropyl-3-oxosuccinate decarboxylation (spontaneous) | (2S)-2-isopropyl-3-oxosuccinate + H+ => 4-Methyl-2-oxopentanoate + CO2 | cytosol | - | - | -
L-Histidinol NAD oxidoreductase | L-Histidinol + NAD+ => H+ + L-Histidinal + NADH | cytosol | - | k141_51_4 | -
L-Histidinal NAD oxidoreductase | H2O + L-Histidinal + NAD+ => 2 H+ + L-Histidine + NADH | cytosol | - | k141_51_4 | -
5-methyltetrahydropteroyltriglutamate methyltransferase | S-Adenosyl-L-homocysteine + H+ + 5 Methyltetrahydropteroyltri L glutamate C25H36N8O12 <=> S-Adenosyl-L-methionine + Tetrahydropteroyltri L glutamate C24H34N8O12 | cytosol | - | k141_33_15 | -
Pyridoxal-5-phosphate synthase | Glyceraldehyde 3-phosphate + L-Glutamine + Alpha-D-Ribose 5-phosphate => L-Glutamate + 3 H2O + H+ + Phosphate + Pyridoxal 5'-phosphate | cytosol | - | k141_54_72 and k141_54_73 | -
Pyridoxal-5-phosphate synthase | Glyceraldehyde 3-phosphate + L-Glutamine + D-Ribulose 5-phosphate => L-Glutamate + 3 H2O + H+ + Phosphate + Pyridoxal 5'-phosphate | cytosol | - | k141_54_72 | -
Phosphoribosyl-ATP pyrophosphatase | H2O + 1-(5-Phosphoribosyl)-ATP => Diphosphate + 1-(5-Phosphoribosyl)-AMP + H+ | cytosol | - | k141_21_9 | -
2 oxobutanoyl coa phosphotransacetylation | 2-Methylbutanoyl-CoA + Phosphate => 2 methylbutanoyl p + CoA | cytosol | - | k141_18_131 | -
2 methylbutanoyl p acyl kinase | 2 methylbutanoyl p + ADP => 2 methyl butanoic acid + ATP | cytosol | - | k141_18_130 | -
Isovaleryl coa phosphotransacetylation | Isovaleryl-CoA + Phosphate => CoA + Isovaleryl phosphate | cytosol | - | k141_18_131 | -
Isovaleryl p acyl kinase | ADP + Isovaleryl phosphate => 3 methylbutanoic acid + ATP | cytosol | - | k141_18_130 | -
Isobutyryl phosphotransacetylase | Isobutyryl-CoA + Phosphate => CoA + Isobutyryl phosphate | cytosol | - | k141_18_131 | -
Isobutyryl p acyl kinase | ADP + Isobutyryl phosphate => 2 methylpropanoic acid + ATP | cytosol | - | k141_18_130 | -
2 methylpropanoic acid transport H symport | 2 methylpropanoic acid [cytosol] + H+ [cytosol] <=> 2 methylpropanoic acid [extracellular space] + H+ [extracellular space] | several | - | - | -
Phospho-threonine phosphatase | H2O + L-Threonine O-3-phosphate <=> Phosphate + L-Threonine | cytosol | - | k141_7_15 | -

Subsystem: Amino Acid Metabolism